One subsystem of Mergem of Mus musculus translated to metanetx (mergem v1.1.0) (natJimenez/eukaryo_methods), a genome-scale metabolic model of an organism or community that the file does not name: 5 reactions and 4 genes.
The model file names no subsystems; reactions are grouped by the subsystem or pathway that their identifiers have in BiGG, VMH, KEGG or MetaCyc, so a group may be only a fragment of its pathway.

- 2-Decaprenyl-6-Methoxyphenol + Oxygen → 2-Decaprenyl-6-Methoxy-1,4-Benzoquinone + H2O in the mitochondrion. Ubiquinone biosynthesis monooxgenase COQ6, encoded by 100751162.
- 2-Decaprenyl-6-Methoxy-3-Methyl-1,4-Benzoquinone + H+ + NADPH + Oxygen → 2-Decaprenyl-5-Hydroxy-6-Methoxy-3-Methyl-1,4-Benzoquinone + H2O + NADP+ in the mitochondrion. Ubiquinone biosynthesis COQ7, encoded by 100762279.
- 2-Decaprenyl-5-Hydroxy-6-Methoxy-3-Methyl-1,4-Benzoquinone + S-Adenosyl-L-Methionine → S-Adenosyl-L-Homocysteine + H+ + Ubiquinone-10 in the mitochondrion. Methyltransferase COQ3, encoded by 100763494.
- 3-Decaprenyl-4,5-Dihdydroxybenzoate + S-Adenosyl-L-Methionine → 3-Decaprenyl-4-Hydroxy-5-Methoxybenzoate + S-Adenosyl-L-Homocysteine + H+ in the mitochondrion. Dihydroxydecaprenylbenzoate methyltransferase, encoded by 100763494.
- 4-Hydroxybenzoate + All Trans Decaprenyl Diphosphate → 3-Decaprenyl-4-Hydroxybenzoate + Diphosphate in the mitochondrion. Hydroxybenzoate Decaprenyltransferase (EC 2.5.1.39), encoded by 100755903.

Genes: 100763494, 100751162, 100762279, 100755903

Subsystem: Ubiquinone Biosynthesis